# Cardiolipin Biosynthesis CL(13:0/14:0/i-14:0/21:0) (SMP0225731)

Organism: Homo sapiens
Category: Metabolite Pathway / Metabolic

## Summary
Cardiolipin (CL) is an important component of the inner mitochondrial membrane where it constitutes about 20% of the total lipid composition. It is essential for the optimal function of numerous enzymes that are involved in mitochondrial energy metabolism (Wikipedia). Cardiolipin biosynthesis occurs mainly in the mitochondria, but there also exists an alternative synthesis route for CDP-diacylglycerol that takes place in the endoplasmic reticulum. This second route may supplement this pathway. All membrane-localized enzymes are coloured dark green in the image. First, dihydroxyacetone phosphate (or glycerone phosphate) from glycolysis is used by the cytosolic enzyme glycerol-3-phosphate dehydrogenase [NAD(+)] to synthesize sn-glycerol 3-phosphate. Second, the mitochondrial outer membrane enzyme glycerol-3-phosphate acyltransferase esterifies an acyl-group to the sn-1 position of sn-glycerol 3-phosphate to form 1-acyl-sn-glycerol 3-phosphate (lysophosphatidic acid or LPA). Third, the enzyme 1-acyl-sn-glycerol-3-phosphate acyltransferase converts LPA into phosphatidic acid (PA or 1,2-diacyl-sn-glycerol 3-phosphate) by esterifying an acyl-group to the sn-2 position of the glycerol backbone. PA is then transferred to the inner mitochondrial membrane to continue cardiolipin synthesis. Fourth, magnesium-dependent phosphatidate cytidylyltransferase catalyzes the conversion of PA into CDP-diacylglycerol. Fifth, CDP-diacylglycerol--glycerol-3-phosphate 3-phosphatidyltransferase synthesizes phosphatidylglycerophosphate (PGP). Sixth, phosphatidylglycerophosphatase and protein-tyrosine phosphatase dephosphorylates PGP to form phosphatidylglycerol (PG). Last, cardiolipin synthase catalyzes the synthesis of cardiolipin by transferring a phosphatidyl group from a second CDP-diacylglycerol to PG. It requires a divalent metal cation cofactor.

## Proteins
Glycerol-3-phosphate dehydrogenase [NAD(+)], cytoplasmic (GPD1, P21695); 1-Acyl-sn-glycerol-3-phosphate acyltransferase epsilon (AGPAT5, Q9NUQ2); Phosphatidate cytidylyltransferase 2 (CDS2, O95674); CDP-diacylglycerol--glycerol-3-phosphate 3-phosphatidyltransferase, mitochondrial (PGS1, Q32NB8); Phosphatidylglycerophosphatase and protein-tyrosine phosphatase 1 (PTPMT1, Q8WUK0); Cardiolipin synthase (CRLS1, Q9UJA2); Glycerol-3-phosphate acyltransferase

## Genes in the diagram
GPAM

## Metabolites
Coenzyme A; Cytidine monophosphate; Cytidine triphosphate; Dihydroxyacetone phosphate; Glycerol 3-phosphate; Hydrogen Ion; NAD; NADH; PG(16:0/16:0); Phosphate; Pyrophosphate; Tetradecanoyl-CoA ; Tridecanoyl-CoA; Water

## Reactions among these elements
1. Dihydroxyacetone phosphate + NADH => Glycerol 3-phosphate + NAD; catalyst: Glycerol-3-phosphate dehydrogenase [NAD(+)], cytoplasmic (GPD1)

## References
PMID 16678169, PMID 21173190, PMID 22409430, PMID 16460752, PMID 24549054, PMID 7772607, PMID 14702039, PMID 17974005